KBase model GCF_000016165.1: Cofactor and Prosthetic Group Biosynthesis
Organism: Desulforamulus reducens MI-1
5 reactions and 10 genes.
The model file names no subsystems; reactions are grouped by the subsystem or pathway that their identifiers have in BiGG, VMH, KEGG or MetaCyc, so a group may be only a fragment of its pathway.

reaction | equation | compartment | EC | gene rule | PMID
Biotin synthase | S-Adenosyl-L-methionine + S + Dethiobiotin => L-Methionine + H+ + BIOT + 5'-Deoxyadenosine | cytosol | 2.8.1.6 | DRED_RS02290 | -
2C-methyl-D-erythritol 2,4 cyclodiphosphate dehydratase | NADH + H+ + 2-C-methyl-D-erythritol2-4-cyclodiphosphate => H2O + NAD + 1-Hydroxy-2-methyl-2-butenyl 4-diphosphate | cytosol | - | DRED_RS10500 | -
thiazole phosphate synthesis | ATP + L-Tyrosine + L-Cysteine + 1-deoxy-D-xylulose5-phosphate => H2O + CO2 + PPi + AMP + L-Alanine + 2 H+ + 4-Methyl-5--2-phosphoethyl-thiazole + 4-Hydroxy-benzylalcohol | cytosol | - | DRED_RS00410 and DRED_RS00425 and DRED_RS04090 and DRED_RS05435 and DRED_RS00415 and DRED_RS01435 and DRED_RS12080 | -
Cobalt-precorrin-2 C(20)-methyltransferase | S-Adenosyl-L-methionine + 2 H+ + Cobalt-precorrin 2 <=> S-Adenosyl-homocysteine + Cobalt-precorrin 3 | cytosol | 2.1.1.151 | DRED_RS14590 | -
S-adenosylmethione:2-demethylmenaquinone methyltransferase | S-Adenosyl-L-methionine + 2-Demethylmenaquinone 8 => S-Adenosyl-homocysteine + H+ + Menaquinone 8 | cytosol | - | - | -